Sesquiterpenoid and triterpenoid biosynthesis in Amycolatopsis mediterranei S699
Subsystem of Path2Models BMID000000140876, a genome-scale metabolic model of Amycolatopsis mediterranei S699. It holds 3 reactions and 1 gene.
The model assigns no subsystems; reactions are grouped by the KEGG pathway of their KEGG reaction, so a group may be only a fragment of its pathway. Arrows are two-way because the pipeline did not curate directions.

1. 2-trans,6-trans-farnesyl-diphosphate diphosphate-lyase [(1E,4S,5E,7R)-germacra-1(10),5-dien-11-ol-forming] (MNXR57237_i), EC 4.2.3.22, 4.2.3.23
   H2O + Farnesyl diphosphate <=> diphosphate(3-) + germacradienol  (intracellular)
   Genes: RAM_RS06685 [RAM_06720]

2. germacradienol geosmin-lyase (acetone forming) (MNXR9340_i), EC 4.1.99.16
   (-)-geosmin + acetone <=> germacradienol + H2O  (intracellular)
   Genes: RAM_RS06685 [RAM_06720]

3. 2-trans,6-trans-farnesyl-diphosphate diphosphate-lyase [(-)-Germacrene D-forming] (MNXR57238_i), EC 4.2.3.22, 4.2.3.75
   Farnesyl diphosphate <=> diphosphate(3-) + (-)-germacrene D  (intracellular)
   Genes: RAM_RS06685 [RAM_06720]